One subsystem of BiGGr 562_19635, a genome-scale metabolic model of Escherichia coli (genome 562.19635): 128 reactions and 82 genes.
The model file names no subsystems; reactions are grouped by the subsystem or pathway that their identifiers have in BiGG, VMH, KEGG or MetaCyc, so a group may be only a fragment of its pathway.

1. Ap5A hydrolase, EC 3.6.1.61
   P(1),P(5)-bis(5'-adenosyl) pentaphosphate(5-) + H2O -> ADP(3-) + ATP(4-) + 2 hydron  (cytosol)
   Genes: OHNHADJM_00048

2. nucleoside-diphosphate kinase (ATP:dGDP), EC 2.7.4.6
   ATP(4-) + dGDP(3-) <-> ADP(3-) + dGTP(4-)  (cytosol)
   Genes: OHNHADJM_00501 or OHNHADJM_02560

3. nucleoside-diphosphate kinase (ATP:dUDP), EC 2.7.4.6
   ATP(4-) + dUDP(3-) <-> ADP(3-) + dUTP(4-)  (cytosol)
   Genes: OHNHADJM_00501 or OHNHADJM_02560

4. nucleoside-diphosphate kinase (ATP:dADP), EC 2.7.4.6
   ATP(4-) + dADP(3-) <-> ADP(3-) + dATP(4-)  (cytosol)
   Genes: OHNHADJM_00501 or OHNHADJM_02560

5. adentylate kinase (ITP)
   adenosine 5'-monophosphate(2-) + ITP(4-) <-> ADP(3-) + IDP(3-)  (cytosol)
   Genes: OHNHADJM_00501

6. UMP kinase, EC 2.7.4.14, 2.7.4.22, 2.7.4.4
   ATP(4-) + uridine 5'-monophosphate(2-) <-> ADP(3-) + UDP(3-)  (cytosol)
   Genes: OHNHADJM_00896 or OHNHADJM_00169

7. nucleoside-diphosphate kinase (ATP:dCDP), EC 2.7.4.6
   ATP(4-) + dCDP(3-) <-> ADP(3-) + dCTP(4-)  (cytosol)
   Genes: OHNHADJM_00501 or OHNHADJM_02560

8. adenylate kinase, EC 2.7.4.3
   adenosine 5'-monophosphate(2-) + ATP(4-) <-> 2 ADP(3-)  (cytosol)
   Genes: OHNHADJM_00501

9. nucleoside-diphosphate kinase (ATP:UDP), EC 2.7.4.6
   ATP(4-) + UDP(3-) <-> ADP(3-) + UTP(4-)  (cytosol)
   Genes: OHNHADJM_00501 or OHNHADJM_02560

10. nucleoside-diphosphate kinase (ATP:CDP), EC 2.7.4.6
   ATP(4-) + CDP(3-) <-> ADP(3-) + CTP(4-)  (cytosol)
   Genes: OHNHADJM_02560 or OHNHADJM_00501

11. nucleoside-diphosphate kinase (ATP:dTDP), EC 2.7.4.6
   ATP(4-) + dTDP(3-) <-> ADP(3-) + dTTP(4-)  (cytosol)
   Genes: OHNHADJM_00501 or OHNHADJM_02560

12. deoxyguanylate kinase (dGMP:ATP), EC 2.7.4.12, 2.7.4.13, 2.7.4.8
   ATP(4-) + 2'-deoxyguanosine 5'-monophosphate(2-) <-> ADP(3-) + dGDP(3-)  (cytosol)
   Genes: OHNHADJM_03774

13. dTMP kinase, EC 2.7.4.12, 2.7.4.13, 2.7.4.9
   ATP(4-) + dTMP(2-) <-> ADP(3-) + dTDP(3-)  (cytosol)
   Genes: OHNHADJM_01062

14. nucleoside-diphosphate kinase (ATP:GDP), EC 2.7.4.6
   ATP(4-) + GDP(3-) <-> ADP(3-) + GTP(4-)  (cytosol)
   Genes: OHNHADJM_00501 or OHNHADJM_02560

15. adentylate kinase (GTP), EC 2.7.4.10, 2.7.4.4
   adenosine 5'-monophosphate(2-) + GTP(4-) <-> ADP(3-) + GDP(3-)  (cytosol)
   Genes: OHNHADJM_00501

16. cytidylate kinase (CMP), EC 2.7.4.14, 2.7.4.25
   ATP(4-) + cytidine 5'-monophosphate(2-) <-> ADP(3-) + CDP(3-)  (cytosol)
   Genes: OHNHADJM_00896

17. cytidylate kinase (dCMP), EC 2.7.4.13, 2.7.4.14, 2.7.4.25
   ATP(4-) + 2'-deoxycytosine 5'-monophosphate(2-) <-> ADP(3-) + dCDP(3-)  (cytosol)
   Genes: OHNHADJM_00896

18. guanylate kinase (GMP:ATP), EC 2.7.4.8
   ATP(4-) + guanosine 5'-monophosphate(2-) <-> ADP(3-) + GDP(3-)  (cytosol)
   Genes: OHNHADJM_03774

19. deoxyadenylate kinase, EC 2.7.4.11, 2.7.4.13, 2.7.4.3
   ATP(4-) + 2'-deoxyadenosine 5'-monophosphate(2-) <-> ADP(3-) + dADP(3-)  (cytosol)
   Genes: OHNHADJM_00501

20. nucleoside-diphosphatase (GDP), EC 3.6.1.42, 3.6.1.5, 3.6.1.6
   GDP(3-) + H2O -> guanosine 5'-monophosphate(2-) + hydron + phosphate  (cytosol)
   Genes: OHNHADJM_01098 or OHNHADJM_03743

21. 5'-nucleotidase (GMP), EC 3.1.3.5
   guanosine 5'-monophosphate(2-) + H2O -> guanosine + phosphate  (cytosol)
   Genes: OHNHADJM_02752 or OHNHADJM_03507 or OHNHADJM_04518 or OHNHADJM_00667

22. purine-nucleoside phosphorylase (Guanosine), EC 2.4.2.1, 2.4.2.15
   guanosine + phosphate <-> guanine + alpha-D-ribose 1-phosphate(2-)  (cytosol)
   Genes: OHNHADJM_02418 or OHNHADJM_04579

23. guanine phosphoribosyltransferase, EC 2.4.2.22, 2.4.2.7, 2.4.2.8
   guanine + 5-O-phosphonato-alpha-D-ribofuranosyl diphosphate(5-) -> guanosine 5'-monophosphate(2-) + diphosphate(3-)  (cytosol)
   Genes: OHNHADJM_00124 or OHNHADJM_00315

24. nicotinate-nucleotide adenylyltransferase, EC 2.7.7.1, 2.7.7.18
   ATP(4-) + hydron + nicotinate D-ribonucleotide(2-) <-> deamido-NAD(2-) + diphosphate(3-)  (cytosol)
   Genes: OHNHADJM_00642

25. purine-nucleoside phosphorylase (Deoxyguanosine), EC 2.4.2.1, 2.4.2.4
   2'-deoxyguanosine + phosphate <-> 2-deoxy-alpha-D-ribose 1-phosphate(2-) + guanine  (cytosol)
   Genes: OHNHADJM_02418 or OHNHADJM_04579

26. thymidine phosphorylase, EC 2.4.2.2, 2.4.2.4
   phosphate + thymidine <-> 2-deoxy-alpha-D-ribose 1-phosphate(2-) + thymine  (cytosol)
   Genes: OHNHADJM_04577

27. purine-nucleoside phosphorylase (Deoxyinosine), EC 2.4.2.1, 2.4.2.4
   2'-deoxyinosine + phosphate <-> 2-deoxy-alpha-D-ribose 1-phosphate(2-) + hypoxanthine  (cytosol)
   Genes: OHNHADJM_04579 or OHNHADJM_02418

28. hypoxanthine phosphoribosyltransferase (Hypoxanthine), EC 2.4.2.8
   hypoxanthine + 5-O-phosphonato-alpha-D-ribofuranosyl diphosphate(5-) -> IMP(2-) + diphosphate(3-)  (cytosol)
   Genes: OHNHADJM_00315 or OHNHADJM_00124

29. 5'-nucleotidase (IMP), EC 3.1.3.5, 3.1.3.99
   H2O + IMP(2-) -> inosine + phosphate  (cytosol)
   Genes: OHNHADJM_02752 or OHNHADJM_03507

30. purine-nucleoside phosphorylase (Inosine), EC 2.4.2.1, 2.4.2.15
   inosine + phosphate <-> hypoxanthine + alpha-D-ribose 1-phosphate(2-)  (cytosol)
   Genes: OHNHADJM_02418 or OHNHADJM_04579

31. hypoxanthine dehydrogenase, EC 1.17.1.4
   H2O + hypoxanthine + NAD(1-) -> hydron + NADH(2-) + 7H-xanthine  (cytosol)
   Genes: OHNHADJM_02887 and OHNHADJM_02888 and OHNHADJM_02889

32. Adenosine deaminase, EC 3.5.4.4
   adenosine + H2O + hydron -> inosine + ammonium  (cytosol)
   Genes: OHNHADJM_01602

33. insosine kinase, EC 2.7.1.73
   ATP(4-) + inosine -> ADP(3-) + hydron + IMP(2-)  (cytosol)
   Genes: OHNHADJM_00504

34. Deoxyadenosine deaminase, EC 3.5.4.4
   2'-deoxyadenosine + H2O + hydron -> 2'-deoxyinosine + ammonium  (cytosol)
   Genes: OHNHADJM_01602

35. adenine deaminase, EC 3.5.4.2
   adenine + H2O + hydron -> hypoxanthine + ammonium  (cytosol)
   Genes: OHNHADJM_03801

36. cytidine deaminase, EC 3.5.4.5
   cytidine + H2O + hydron -> ammonium + uridine  (cytosol)
   Genes: OHNHADJM_02173

37. pyrimidine-nucleoside phosphorylase (uracil), EC 2.4.2.2, 2.4.2.3
   phosphate + uridine <-> alpha-D-ribose 1-phosphate(2-) + uracil  (cytosol)
   Genes: OHNHADJM_03972

38. purine-nucleoside phosphorylase (Adenosine), EC 2.4.2.1
   adenosine + phosphate <-> adenine + alpha-D-ribose 1-phosphate(2-)  (cytosol)
   Genes: OHNHADJM_04579

39. adenine phosphoribosyltransferase, EC 2.4.2.7, 2.4.2.8
   adenine + 5-O-phosphonato-alpha-D-ribofuranosyl diphosphate(5-) -> adenosine 5'-monophosphate(2-) + diphosphate(3-)  (cytosol)
   Genes: OHNHADJM_00496

40. 5'-nucleotidase (AMP), EC 3.1.3.5
   adenosine 5'-monophosphate(2-) + H2O -> adenosine + phosphate  (cytosol)
   Genes: OHNHADJM_02752 or OHNHADJM_04518 or OHNHADJM_03507 or OHNHADJM_00667

41. adenosine kinase, EC 2.7.1.20, 2.7.1.74
   adenosine + ATP(4-) -> ADP(3-) + adenosine 5'-monophosphate(2-) + hydron  (cytosol)
   Genes: OHNHADJM_00501

42. AMP nucleosidase, EC 3.2.2.4
   adenosine 5'-monophosphate(2-) + H2O -> adenine + D-ribofuranose 5-phosphate(2-)  (cytosol)
   Genes: OHNHADJM_01998

43. deoxycytidine deaminase, EC 3.5.4.5
   2'-deoxycytidine + H2O + hydron -> 2'-deoxyuridine + ammonium  (cytosol)
   Genes: OHNHADJM_02173

44. deoxyuridine kinase (ATP:Deoxyuridine), EC 2.7.1.145, 2.7.1.21
   ATP(4-) + 2'-deoxyuridine -> ADP(3-) + dUMP(2-) + hydron  (cytosol)
   Genes: OHNHADJM_01213

45. thymidylate synthase, EC 2.1.1.45
   dUMP(2-) + (6R)-5,10-methylenetetrahydrofolate(2-) -> dihydrofolate(2-) + dTMP(2-)  (cytosol)
   Genes: OHNHADJM_02865

46. 5'-nucleotidase (dTMP), EC 3.1.3.35, 3.1.3.5, 3.1.3.89
   dTMP(2-) + H2O -> phosphate + thymidine  (cytosol)
   Genes: OHNHADJM_02752 or OHNHADJM_04513 or OHNHADJM_02318 or OHNHADJM_04518

47. thymidine kinase (ATP:thymidine), EC 2.7.1.145, 2.7.1.21
   ATP(4-) + thymidine -> ADP(3-) + dTMP(2-) + hydron  (cytosol)
   Genes: OHNHADJM_01213

48. dCTP deaminase, EC 3.5.4.13
   dCTP(4-) + H2O + hydron -> dUTP(4-) + ammonium  (cytosol)
   Genes: OHNHADJM_02102

49. dUTP diphosphatase, EC 3.6.1.-, 3.6.1.23, 3.6.1.9
   dUTP(4-) + H2O -> dUMP(2-) + hydron + diphosphate(3-)  (cytosol)
   Genes: OHNHADJM_03766 or OHNHADJM_02280

50. 5'-nucleotidase (dUMP), EC 3.1.3.5, 3.1.3.89
   dUMP(2-) + H2O -> 2'-deoxyuridine + phosphate  (cytosol)
   Genes: OHNHADJM_02752 or OHNHADJM_04513 or OHNHADJM_02318 or OHNHADJM_04518

51. Cytosine deaminase, EC 3.5.4.1
   cytosine + H2O + hydron -> ammonium + uracil  (cytosol)
   Genes: OHNHADJM_00382

52. uracil phosphoribosyltransferase, EC 2.4.2.9
   5-O-phosphonato-alpha-D-ribofuranosyl diphosphate(5-) + uracil -> diphosphate(3-) + uridine 5'-monophosphate(2-)  (cytosol)
   Genes: OHNHADJM_02488

53. 5'-nucleotidase (UMP), EC 3.1.3.5
   H2O + uridine 5'-monophosphate(2-) -> phosphate + uridine  (cytosol)
   Genes: OHNHADJM_02752 or OHNHADJM_04513 or OHNHADJM_00667

54. uridine kinase (GTP:Uridine), EC 2.7.1.48
   GTP(4-) + uridine -> GDP(3-) + hydron + uridine 5'-monophosphate(2-)  (cytosol)
   Genes: OHNHADJM_02103

55. Pyruvate Kinase (Anaerobic, GTP forming), EC 2.7.1.40
   GDP(3-) + hydron + phosphonatoenolpyruvate -> GTP(4-) + pyruvate  (cytosol)
   Genes: OHNHADJM_01830

56. Nucleoside triphosphate tripolyhydrolase
   GTP(4-) + H2O -> guanosine + triphosphate(4-)  (cytosol)
   Genes: OHNHADJM_00160

57. guanosine kinase, EC 2.7.1.73
   ATP(4-) + guanosine -> ADP(3-) + guanosine 5'-monophosphate(2-) + hydron  (cytosol)
   Genes: OHNHADJM_00504

58. dihydrouracil dehydrogenase (NAD), EC 1.3.1.1
   5,6-dihydrouracil + NAD(1-) <-> hydron + NADH(2-) + uracil  (cytosol)
   Genes: OHNHADJM_02177 and OHNHADJM_02176

59. 3-aminoacrylate hydrolase, EC 3.5.1.-
   (Z)-3-aminoacrylate + H2O + hydron -> 3-oxopropanoate + ammonium  (cytosol)
   Genes: OHNHADJM_00981

60. malonic semialdehyde reductase, EC 1.1.1.-, 1.1.1.298
   hydron + 3-oxopropanoate + NADPH(4-) -> 3-hydroxypropionate + NADP(3-)  (cytosol)
   Genes: OHNHADJM_00980 or OHNHADJM_01554

61. Pyruvate Kinase (Anaerobic, CTP forming), EC 2.7.1.40
   CDP(3-) + hydron + phosphonatoenolpyruvate -> CTP(4-) + pyruvate  (cytosol)
   Genes: OHNHADJM_01830

62. Nucleoside triphosphate pyrophosphorylase (ctp), EC 3.6.1.65, 3.6.1.8, 3.6.1.9
   CTP(4-) + H2O -> cytidine 5'-monophosphate(2-) + hydron + diphosphate(3-)  (cytosol)
   Genes: OHNHADJM_01737 or OHNHADJM_02789

63. 5'-nucleotidase (CMP), EC 3.1.3.5, 3.1.3.91
   cytidine 5'-monophosphate(2-) + H2O -> cytidine + phosphate  (cytosol)
   Genes: OHNHADJM_02752 or OHNHADJM_00667

64. cytidine kinase (ATP), EC 2.7.1.213, 2.7.1.48
   ATP(4-) + cytidine -> ADP(3-) + cytidine 5'-monophosphate(2-) + hydron  (cytosol)
   Genes: OHNHADJM_02103

65. CMP nucleosidase, EC 3.2.2.10
   cytidine 5'-monophosphate(2-) + H2O -> cytosine + D-ribofuranose 5-phosphate(2-)  (cytosol)

66. Ap4A synthetase, EC 2.7.7
   2 ATP(4-) + hydron -> P(1),P(4)-bis(5'-adenosyl) tetraphosphate(4-) + diphosphate(3-)  (cytosol)
   Genes: OHNHADJM_04263

67. Ap4A hydrolase, EC 3.6.1.41
   P(1),P(4)-bis(5'-adenosyl) tetraphosphate(4-) + H2O -> 2 ADP(3-) + 2 hydron  (cytosol)
   Genes: OHNHADJM_00048

68. Pyruvate Kinase (Anaerobic, UTP forming), EC 2.7.1.40
   hydron + phosphonatoenolpyruvate + UDP(3-) -> pyruvate + UTP(4-)  (cytosol)
   Genes: OHNHADJM_01830

69. Nucleoside triphosphate pyrophosphorylase (utp), EC 3.6.1.8, 3.6.1.9
   H2O + UTP(4-) -> hydron + diphosphate(3-) + uridine 5'-monophosphate(2-)  (cytosol)
   Genes: OHNHADJM_02789 or OHNHADJM_03353

70. Pyruvate Kinase (Anaerobic, dTTP forming)
   dTDP(3-) + hydron + phosphonatoenolpyruvate -> dTTP(4-) + pyruvate  (cytosol)
   Genes: OHNHADJM_01830

71. Nucleoside triphosphate pyrophosphorylase (dttp), EC 3.6.1.19, 3.6.1.9
   dTTP(4-) + H2O -> dTMP(2-) + hydron + diphosphate(3-)  (cytosol)
   Genes: OHNHADJM_02789 or OHNHADJM_02280 or OHNHADJM_03353

72. pyrimidine oxygenase
   hydron + NADH(2-) + dioxygen + uracil -> NAD(1-) + ureidoperacrylic acid  (cytosol)
   Genes: OHNHADJM_00979 and OHNHADJM_00984

73. xanthine dehydrogenase, EC 1.17.1.4
   H2O + NAD(1-) + 7H-xanthine -> hydron + NADH(2-) + 7H-purine-2,6,8-triol  (cytosol)
   Genes: OHNHADJM_02887 and OHNHADJM_02888 and OHNHADJM_02889

74. dATP amine hydrolysis (spontaneous)
   dATP(4-) + H2O + hydron -> dITP(4-) + ammonium  (cytosol)
   Genes: none (spontaneous)

75. Nucleoside triphosphate pyrophosphorylase (ditp), EC 3.6.1.-, 3.6.1.66
   dITP(4-) + H2O -> 2'-deoxyinosine 5'-phosphate(2-) + hydron + diphosphate(3-)  (cytosol)
   Genes: OHNHADJM_02975

76. 5'-nucleotidase (dIMP)
   2'-deoxyinosine 5'-phosphate(2-) + H2O -> 2'-deoxyinosine + phosphate  (cytosol)
   Genes: OHNHADJM_02752 or OHNHADJM_02318 or OHNHADJM_03507 or OHNHADJM_04518

77. ATP amine hydrolysis (spontaneous), EC 3.5.4.17, 3.5.4.18
   ATP(4-) + H2O + hydron -> ITP(4-) + ammonium  (cytosol)
   Genes: none (spontaneous)

78. nucleoside-triphosphatase (ITP), EC 3.6.1, 3.6.1.5
   H2O + ITP(4-) -> hydron + IDP(3-) + phosphate  (cytosol)
   Genes: OHNHADJM_04296 or OHNHADJM_04591

79. GTP amine hydrolysis (spontaneous)
   GTP(4-) + H2O + hydron -> ammonium + XTP(4-)  (cytosol)
   Genes: none (spontaneous)

80. nucleoside-triphosphatase (XTP), EC 3.6.1
   H2O + XTP(4-) -> hydron + phosphate + XDP(3-)  (cytosol)
   Genes: OHNHADJM_04591

81. carbamate deaminase, EC 3.5.1.110, 4.2.1.104
   carbamate + 2 hydron -> CO2 + ammonium  (cytosol)
   Genes: none (spontaneous)

82. nucleoside-triphosphatase (dITP)
   dITP(4-) + H2O -> 2'-deoxyinosine 5'-diphosphate(3-) + hydron + phosphate  (cytosol)
   Genes: OHNHADJM_04591

83. peroxyaminoacrylate reductase
   NADH(2-) + (Z)-3-aminoperacrylic acid -> (Z)-3-aminoacrylate + H2O + NAD(1-)  (cytosol)
   Genes: OHNHADJM_00982

84. peroxyureidoacrylate hydrolase, EC 3.5.1.110
   H2O + ureidoperacrylic acid -> carbamate + hydron + (Z)-3-aminoperacrylic acid  (cytosol)
   Genes: OHNHADJM_00983

85. nucleoside-triphosphatase (CTP), EC 3.6.1.15, 3.6.1.5
   CTP(4-) + H2O -> CDP(3-) + hydron + phosphate  (cytosol)
   Genes: OHNHADJM_04296

86. nucleoside-diphosphatase (CDP), EC 3.6.1.5, 3.6.1.6
   CDP(3-) + H2O -> cytidine 5'-monophosphate(2-) + hydron + phosphate  (cytosol)
   Genes: OHNHADJM_03743

87. nucleoside-triphosphatase (GTP), EC 3.6.1.15, 3.6.1.5, 3.6.5.1
   GTP(4-) + H2O -> GDP(3-) + hydron + phosphate  (cytosol)
   Genes: OHNHADJM_04296 or OHNHADJM_04486 or OHNHADJM_02732 or OHNHADJM_02203 or OHNHADJM_03714 or OHNHADJM_04308

88. diguanylate cyclase
   2 GTP(4-) -> c-di-GMP(2-) + 2 diphosphate(3-)  (cytosol)
   Genes: OHNHADJM_01325 or OHNHADJM_01773 or OHNHADJM_01552 or OHNHADJM_00997 or (OHNHADJM_02104 and OHNHADJM_00411 and OHNHADJM_01926)

89. purine-nucleoside phosphorylase (Xanthosine), EC 2.4.2.-, 2.4.2.1
   phosphate + xanthosine <-> alpha-D-ribose 1-phosphate(2-) + 7H-xanthine  (cytosol)
   Genes: OHNHADJM_02418

90. xanthine phosphoribosyltransferase, EC 2.4.2.22, 2.4.2.8
   5-O-phosphonato-alpha-D-ribofuranosyl diphosphate(5-) + 7H-xanthine -> diphosphate(3-) + 5'-xanthylate(2-)  (cytosol)
   Genes: OHNHADJM_00315

91. 5'-nucleotidase (XMP), EC 3.1.3.5
   H2O + 5'-xanthylate(2-) -> phosphate + xanthosine  (cytosol)
   Genes: OHNHADJM_02752

92. Xanthosine hydrolase, EC 3.2.2.1
   H2O + xanthosine -> D-ribofuranose + 7H-xanthine  (cytosol)
   Genes: OHNHADJM_00027

93. Inosine hydrolase, EC 3.2.2.1, 3.2.2.2, 3.2.2.8
   H2O + inosine -> hypoxanthine + D-ribofuranose  (cytosol)
   Genes: OHNHADJM_00027

94. Nucleoside triphosphate pyrophosphorylase (dctp), EC 3.6.1.12, 3.6.1.65, 3.6.1.9
   dCTP(4-) + H2O -> 2'-deoxycytosine 5'-monophosphate(2-) + hydron + diphosphate(3-)  (cytosol)
   Genes: OHNHADJM_02280 or OHNHADJM_02789 or OHNHADJM_01737

95. 5'-nucleotidase (dCMP), EC 3.1.3.5, 3.1.3.89
   2'-deoxycytosine 5'-monophosphate(2-) + H2O -> 2'-deoxycytidine + phosphate  (cytosol)
   Genes: OHNHADJM_02752 or OHNHADJM_02318 or OHNHADJM_04518

96. nucleoside-diphosphatase (UDP), EC 3.1.3.2, 3.6.1.5, 3.6.1.6
   H2O + UDP(3-) -> hydron + phosphate + uridine 5'-monophosphate(2-)  (cytosol)
   Genes: OHNHADJM_03743

97. Nucleoside triphosphate pyrophosphorylase (datp), EC 3.6.1.19, 3.6.1.9
   dATP(4-) + H2O -> 2'-deoxyadenosine 5'-monophosphate(2-) + hydron + diphosphate(3-)  (cytosol)
   Genes: OHNHADJM_01841 or OHNHADJM_02789

98. 5'-nucleotidase (dAMP), EC 3.1.3.5, 3.1.3.89
   2'-deoxyadenosine 5'-monophosphate(2-) + H2O -> 2'-deoxyadenosine + phosphate  (cytosol)
   Genes: OHNHADJM_02752 or OHNHADJM_02318 or OHNHADJM_04518

99. Nucleoside triphosphate pyrophosphorylase (dgtp), EC 3.6.1.-, 3.6.1.19, 3.6.1.9
   dGTP(4-) + H2O -> 2'-deoxyguanosine 5'-monophosphate(2-) + hydron + diphosphate(3-)  (cytosol)
   Genes: OHNHADJM_00096 or OHNHADJM_02789

100. 5'-nucleotidase (dGMP), EC 3.1.3.5, 3.1.3.89
   2'-deoxyguanosine 5'-monophosphate(2-) + H2O -> 2'-deoxyguanosine + phosphate  (cytosol)
   Genes: OHNHADJM_02752 or OHNHADJM_02318 or OHNHADJM_03507 or OHNHADJM_04518

101. Nucleoside triphosphate tripolyhydrolase, EC 3.1.5.1
   dGTP(4-) + H2O -> 2'-deoxyguanosine + triphosphate(4-)  (cytosol)
   Genes: OHNHADJM_00160

102. Nucleoside triphosphate pyrophosphorylase (atp), EC 3.6.1.8, 3.6.1.9
   ATP(4-) + H2O -> adenosine 5'-monophosphate(2-) + hydron + diphosphate(3-)  (cytosol)
   Genes: OHNHADJM_02789 or OHNHADJM_00891

103. adenylate cyclase, EC 4.6.1.1
   ATP(4-) -> 3',5'-cyclic AMP(1-) + diphosphate(3-)  (cytosol)
   Genes: OHNHADJM_03930

104. 3',5'-cyclic-nucleotide phosphodiesterase, EC 3.1.4.17, 3.1.4.53
   3',5'-cyclic AMP(1-) + H2O -> adenosine 5'-monophosphate(2-) + hydron  (cytosol)
   Genes: OHNHADJM_01511 or OHNHADJM_03156

105. Gp4G hydrolase
   P(1),P(4)-bis(5'-guanosyl) tetraphosphate(4-) + H2O -> 2 GDP(3-) + 2 hydron  (cytosol)
   Genes: OHNHADJM_00048

106. nucleoside-triphosphatase (GTP) (periplasm), EC 3.6.1.15, 3.6.1.5, 3.6.5.1
   GTP(4-) + H2O -> GDP(3-) + hydron + phosphate  (periplasm)
   Genes: OHNHADJM_00960

107. 5'-nucleotidase (dGMP), EC 3.1.3.5, 3.1.3.89
   2'-deoxyguanosine 5'-monophosphate(2-) + H2O -> 2'-deoxyguanosine + phosphate  (periplasm)
   Genes: OHNHADJM_04180 or OHNHADJM_00507

108. 2',3'-cyclic-nucleotide phosphodiesterase (UMP) (periplasm), EC 3.1.4.16
   2',3'-cyclic UMP(1-) + H2O -> 3'-UMP(2-) + hydron  (periplasm)
   Genes: OHNHADJM_04356

109. 3'-nucleotidase (UMP) (periplasm), EC 3.1.3.6
   3'-UMP(2-) + H2O -> phosphate + uridine  (periplasm)
   Genes: OHNHADJM_04356 or OHNHADJM_00409

110. 2',3'-cyclic-nucleotide phosphodiesterase (CMP) (periplasm), EC 3.1.4.16
   2',3'-cyclic CMP(1-) + H2O -> 3'-CMP(2-) + hydron  (periplasm)
   Genes: OHNHADJM_04356

111. 3'-nucleotidase (CMP) (periplasm), EC 3.1.3.6
   3'-CMP(2-) + H2O -> cytidine + phosphate  (periplasm)
   Genes: OHNHADJM_04356 or OHNHADJM_00409 or OHNHADJM_00409

112. 2',3'-cyclic-nucleotide phosphodiesterase (GMP) (periplasm), EC 3.1.4.16
   2',3'-cyclic GMP(1-) + H2O -> guanosine 3'-monophosphate(2-) + hydron  (periplasm)
   Genes: OHNHADJM_04356

113. 3'-nucleotidase (GMP) (periplasm), EC 3.1.3.6
   guanosine 3'-monophosphate(2-) + H2O -> guanosine + phosphate  (periplasm)
   Genes: OHNHADJM_04356 or OHNHADJM_00409

114. 5'-nucleotidase (XMP), EC 3.1.3.5
   H2O + 5'-xanthylate(2-) -> phosphate + xanthosine  (periplasm)
   Genes: OHNHADJM_04180 or OHNHADJM_00507

115. 5'-nucleotidase (dUMP), EC 3.1.3.5, 3.1.3.89
   dUMP(2-) + H2O -> 2'-deoxyuridine + phosphate  (periplasm)
   Genes: OHNHADJM_00507 or OHNHADJM_04180

116. 5'-nucleotidase (UMP), EC 3.1.3.5
   H2O + uridine 5'-monophosphate(2-) -> phosphate + uridine  (periplasm)
   Genes: OHNHADJM_04180 or OHNHADJM_00507 or OHNHADJM_00409

117. 5'-nucleotidase (dCMP), EC 3.1.3.5, 3.1.3.89
   2'-deoxycytosine 5'-monophosphate(2-) + H2O -> 2'-deoxycytidine + phosphate  (periplasm)
   Genes: OHNHADJM_00507 or OHNHADJM_04180

118. 5'-nucleotidase (CMP), EC 3.1.3.5, 3.1.3.91
   cytidine 5'-monophosphate(2-) + H2O -> cytidine + phosphate  (periplasm)
   Genes: OHNHADJM_00507 or OHNHADJM_04180 or OHNHADJM_00409

119. 5'-nucleotidase (dTMP), EC 3.1.3.35, 3.1.3.5, 3.1.3.89
   dTMP(2-) + H2O -> phosphate + thymidine  (periplasm)
   Genes: OHNHADJM_04180 or OHNHADJM_00507

120. 5'-nucleotidase (dAMP), EC 3.1.3.5, 3.1.3.89
   2'-deoxyadenosine 5'-monophosphate(2-) + H2O -> 2'-deoxyadenosine + phosphate  (periplasm)
   Genes: OHNHADJM_00507 or OHNHADJM_04180

121. 5'-nucleotidase (AMP), EC 3.1.3.5
   adenosine 5'-monophosphate(2-) + H2O -> adenosine + phosphate  (periplasm)
   Genes: OHNHADJM_00507 or OHNHADJM_04180 or OHNHADJM_00409

122. 5'-nucleotidase (GMP), EC 3.1.3.5
   guanosine 5'-monophosphate(2-) + H2O -> guanosine + phosphate  (periplasm)
   Genes: OHNHADJM_00507 or OHNHADJM_04180 or OHNHADJM_00409

123. 5'-nucleotidase (dIMP) (periplasm)
   2'-deoxyinosine 5'-phosphate(2-) + H2O -> 2'-deoxyinosine + phosphate  (periplasm)
   Genes: OHNHADJM_00507 or OHNHADJM_04180

124. 2',3'-cyclic-nucleotide phosphodiesterase (AMP) (periplasm), EC 3.1.4.16
   2',3'-cyclic AMP(1-) + H2O -> 3'-AMP(2-) + hydron  (periplasm)
   Genes: OHNHADJM_04356

125. 3'-nucleotidase (AMP) (periplasm), EC 3.1.3.6
   3'-AMP(2-) + H2O -> adenosine + phosphate  (periplasm)
   Genes: OHNHADJM_04356 or OHNHADJM_00409

126. 5'-nucleotidase (IMP), EC 3.1.3.5, 3.1.3.99
   H2O + IMP(2-) -> inosine + phosphate  (periplasm)
   Genes: OHNHADJM_00507 or OHNHADJM_04180

127. 3',5'-cyclic-nucleotide phosphodiesterase, EC 3.1.4.17, 3.1.4.35
   3',5'-cyclic GMP(1-) + H2O -> guanosine 5'-monophosphate(2-) + hydron  (cytosol)
   Genes: OHNHADJM_01511

128. linear diguanylate phosphodiesterase
   pGpG(3-) + H2O -> 2 guanosine 5'-monophosphate(2-) + hydron  (cytosol)
   Genes: OHNHADJM_01273

Subsystem: Nucleotide Salvage Pathway